1285191.0 (lanl/friendlyNets): Folate biosynthesis
Organism: Desulfolucanica intricata
13 reactions and 12 genes.
The model file names no subsystems; reactions are grouped by the subsystem or pathway that their identifiers have in BiGG, VMH, KEGG or MetaCyc, so a group may be only a fragment of its pathway.

reaction | equation | compartment | EC | gene rule | PMID
rxn01257_c0: chorismate:L-glutamine aminotransferase | L-Glutamine + Chorismate ⇌ L-Glutamate + ADC | cytosol | 2.6.1.85 | WP_066634040.1 or WP_066634038.1 | -
rxn01603_c0: 7,8-dihydropteroate:L-glutamate ligase (ADP-forming) | ATP + L-Glutamate + Dihydropteroate → Dihydrofolate + ADP + Phosphate + H+ | cytosol | 6.3.2.12, 6.3.2.17 | WP_066632614.1 and WP_066632614.1 | -
rxn00689_c0: Tetrahydrofolate:L-glutamate gamma-ligase (ADP-forming) | ATP + L-Glutamate + Tetrahydrofolate → THF-L-glutamate + ADP + Phosphate + H+ | cytosol | 6.3.2.17 | WP_066632614.1 | -
rxn03841_c0: 4-amino-4-deoxychorismate pyruvate-lyase | ADC → Pyruvate + H+ + ABEE | cytosol | 4.1.3.38 | WP_066634042.1 | -
rxn02201_c0: 2-amino-4-hydroxy-6-hydroxymethyl-7,8-dihydropteridine-diphosphate:4-aminobenzoate 2-amino-4-hydroxydihydropteridine-6-methenyltransferase | ABEE + 2-Amino-4-hydroxy-6-hydroxymethyl-7-8-dihydropteridinediphosphate → PPi + H+ + Dihydropteroate | cytosol | 2.5.1.15 | WP_066634349.1 or WP_066634345.1 | -
rxn02200_c0: 2-amino-4-hydroxy-6-hydroxymethyl-7,8-dihydropteridine:4-aminobenzoate 2-amino-4-hydroxydihydropteridine-6-methenyltransferase | ABEE + 6-hydroxymethyl dihydropterin ⇌ H2O + Dihydropteroate | cytosol | 2.5.1.15 | WP_066634349.1 or WP_066634345.1 | -
rxn00302_c0: GTP 8,9-hydrolase | H2O + GTP → Formamidopyrimidine nucleoside triphosphate | cytosol | 3.5.4.16 | WP_066635679.1 | -
rxn03419_c0: formamidopyrimidine nucleoside triphosphate amidohydrolase | Formamidopyrimidine nucleoside triphosphate + H2O ⇌ 2,5-Diaminopyrimidine nucleoside triphosphate + Formate + H+ | cytosol | 3.5.4.16 | WP_066635679.1 | -
rxn03421_c0: 2,5-Diaminopyrimidine nucleoside triphosphate mutase | 2,5-Diaminopyrimidine nucleoside triphosphate ⇌ 2,5-Diamino-6-(5'-triphosphoryl-3',4'-trihydroxy-2'-oxopentyl)- amino-4-oxopyrimidine | cytosol | 3.5.4.16 | WP_066632753.1 or WP_066632674.1 or WP_066635679.1 | -
rxn03174_c0: 2-Amino-4-hydroxy-6-(erythro-1,2,3-trihydroxypropyl) dihydropteridine triphosphate hydrolase | 2,5-Diamino-6-(5'-triphosphoryl-3',4'-trihydroxy-2'-oxopentyl)- amino-4-oxopyrimidine → 7,8-Dihydroneopterin 3'-triphosphate + H2O | cytosol | 3.5.4.16 | WP_066636608.1 or WP_066635679.1 | -
rxn03167_c0: 2-Amino-4-hydroxy-6-(erythro-1,2,3-trihydroxypropyl) dihydropteridine triphosphate phosphohydrolase (alkaline optimum) | 3 H2O + 7,8-Dihydroneopterin 3'-triphosphate → 3 Phosphate + 3 H+ + Dihydroneopterin | cytosol | 3.1.3.1 | WP_066634343.1 | -
rxn02504_c0: 2-amino-4-hydroxy-6-(D-erythro-1,2,3-trihydroxypropyl)-7,8-dihydropteridine glycolaldehyde-lyase | Dihydroneopterin ⇌ Glycolaldehyde + 6-hydroxymethyl dihydropterin | cytosol | 4.1.2.25 | WP_066634347.1 | -
rxn02503_c0: ATP:2-amino-4-hydroxy-6-hydroxymethyl-7,8-dihydropteridine 6'-pyrophosphotransferase | ATP + 6-hydroxymethyl dihydropterin → AMP + H+ + 2-Amino-4-hydroxy-6-hydroxymethyl-7-8-dihydropteridinediphosphate | cytosol | 2.7.6.3 | WP_066634349.1 | -